A KEGG organism pathway
Organism: Conger conger (European conger) (Eukaryotes > Animals > Fishes > other Teleostei) (part 1 of 2)
Genes are placed on KEGG's reference pathway by orthology. The organism may not use every step.

Reaction sequence 1:
1) beta-D-Glucose 6-phosphate <=> D-Glucono-1,5-lactone 6-phosphate. beta-D-Glucose 6-phosphate + NADP+ <=> D-Glucono-1,5-lactone 6-phosphate + NADPH + H+ (R02736, EC 1.1.1.363, 1.1.1.49). Catalysed by glucose-6-phosphate 1-dehydrogenase: 133110107, g6pd (133138701). Alternatively: beta-D-Glucose 6-phosphate + NAD+ <=> D-Glucono-1,5-lactone 6-phosphate + NADH + H+ (R10907, EC 1.1.1.363). Catalysed by glucose-6-phosphate 1-dehydrogenase: 133110107, g6pd.
2) D-Glucono-1,5-lactone 6-phosphate <=> 6-Phospho-D-gluconate. D-Glucono-1,5-lactone 6-phosphate + H2O <=> 6-Phospho-D-gluconate (R02035, EC 3.1.1.31). Catalysed by 6-phosphogluconolactonase: pgls (133115109).
3) 6-Phospho-D-gluconate <=> D-Ribulose 5-phosphate. 6-Phospho-D-gluconate + NADP+ <=> D-Ribulose 5-phosphate + CO2 + NADPH + H+ (R01528, EC 1.1.1.44). Catalysed by 6-phosphogluconate dehydrogenase: pgd (133138486). Alternatively: 6-Phospho-D-gluconate + NAD+ <=> D-Ribulose 5-phosphate + CO2 + NADH + H+ (R10221, EC 1.1.1.343). Catalysed by 6-phosphogluconate dehydrogenase: pgd.

Reaction sequence 2 (genes listed for only part of it):
1) D-Fructose 6-phosphate + D-Glyceraldehyde 3-phosphate <=> D-Erythrose 4-phosphate + D-Xylulose 5-phosphate. Reaction R01067. No gene is listed for this step.
2) D-Erythrose 4-phosphate + D-Fructose 6-phosphate <=> Sedoheptulose 7-phosphate + D-Glyceraldehyde 3-phosphate. Sedoheptulose 7-phosphate + D-Glyceraldehyde 3-phosphate <=> D-Erythrose 4-phosphate + D-Fructose 6-phosphate (R08575, EC 2.2.1.2). Catalysed by transaldolase: taldo1 (133131712).
3) Sedoheptulose 7-phosphate + D-Glyceraldehyde 3-phosphate <=> D-Ribose 5-phosphate + D-Xylulose 5-phosphate. Reaction R01641. No gene is listed for this step.
4) D-Xylulose 5-phosphate <=> D-Ribulose 5-phosphate. D-Ribulose 5-phosphate <=> D-Xylulose 5-phosphate (R01529, EC 5.1.3.1). Catalysed by ribulose-phosphate 3-epimerase: rpe (133124125).
5) D-Ribulose 5-phosphate <=> D-Ribose 5-phosphate. D-Ribose 5-phosphate <=> D-Ribulose 5-phosphate (R01056, EC 5.3.1.6). Catalysed by ribose 5-phosphate isomerase A: rpia (133130604).

Reaction sequence 3 (genes listed for only part of it):
1) beta-D-Glucose 6-phosphate <=> D-Glucono-1,5-lactone 6-phosphate. Reaction R02736 (133110107, g6pd), as in step 1 of reaction sequence 1. Alternatively: Reaction R10907 (133110107, g6pd), as in step 1 of reaction sequence 1.
2) D-Glucono-1,5-lactone 6-phosphate <=> 6-Phospho-D-gluconate. Reaction R02035 (pgls), as in step 2 of reaction sequence 1.
3) 6-Phospho-D-gluconate <=> D-Ribulose 5-phosphate. Reaction R01528 (pgd), as in step 3 of reaction sequence 1. Alternatively: Reaction R10221 (pgd), as in step 3 of reaction sequence 1.
4) D-Ribulose 5-phosphate <=> D-Xylulose 5-phosphate. Reaction R01529 (rpe), as in step 4 of reaction sequence 2.
5) From the product of step 3: D-Ribulose 5-phosphate <=> D-Ribose 5-phosphate. Reaction R01056 (rpia), as in step 5 of reaction sequence 2.
6) D-Ribose 5-phosphate + D-Xylulose 5-phosphate <=> Sedoheptulose 7-phosphate + D-Glyceraldehyde 3-phosphate. Reaction R01641. No gene is listed for this step.
7) Sedoheptulose 7-phosphate + D-Glyceraldehyde 3-phosphate <=> D-Erythrose 4-phosphate + D-Fructose 6-phosphate. Reaction R08575 (taldo1), as in step 2 of reaction sequence 2.
8) D-Erythrose 4-phosphate + D-Xylulose 5-phosphate <=> D-Fructose 6-phosphate + D-Glyceraldehyde 3-phosphate. Reaction R01067. No gene is listed for this step.
9) D-Fructose 6-phosphate <=> alpha-D-Glucose 6-phosphate. alpha-D-Glucose 6-phosphate <=> D-Fructose 6-phosphate (R13199, EC 5.3.1.9). Catalysed by glucose-6-phosphate isomerase: 133111654.
10) alpha-D-Glucose 6-phosphate <=> beta-D-Glucose 6-phosphate (R02739, EC 5.3.1.9). Catalysed by glucose-6-phosphate isomerase: 133111654.

Reaction sequence 4 (genes listed for only part of it):
1) CO2 + D-Ribulose 1,5-bisphosphate <=> 3-Phospho-D-glycerate. Reaction R00024. No gene is listed for this step.
2) 3-Phospho-D-glycerate <=> 3-Phospho-D-glyceroyl phosphate. ATP + 3-Phospho-D-glycerate <=> ADP + 3-Phospho-D-glyceroyl phosphate (R01512, EC 2.7.2.3). Catalysed by phosphoglycerate kinase: pgk1 (133132969).
3) 3-Phospho-D-glyceroyl phosphate <=> D-Glyceraldehyde 3-phosphate. D-Glyceraldehyde 3-phosphate + Orthophosphate + NAD+ <=> 3-Phospho-D-glyceroyl phosphate + NADH + H+ (R01061, EC 1.2.1.12). Catalysed by glyceraldehyde 3-phosphate dehydrogenase (phosphorylating): gapdh (133124564), 133137459.
4) D-Glyceraldehyde 3-phosphate <=> Glycerone phosphate (R01015, EC 5.3.1.1). Catalysed by triosephosphate isomerase (TIM): tpi1b (133124915), 133137820.
5) D-Glyceraldehyde 3-phosphate + Glycerone phosphate <=> D-Fructose 1,6-bisphosphate. D-Fructose 1,6-bisphosphate <=> Glycerone phosphate + D-Glyceraldehyde 3-phosphate (R01068, EC 4.1.2.13). Catalysed by fructose-bisphosphate aldolase, class I: aldoca (133107816), aldoaa (133115411), aldoab (133121872), aldob (133131006), aldocb (133132330).
6) D-Fructose 1,6-bisphosphate <=> D-Fructose 6-phosphate. D-Fructose 1,6-bisphosphate + H2O <=> D-Fructose 6-phosphate + Orthophosphate (R00762, EC 3.1.3.11). Catalysed by fructose-1,6-bisphosphatase I: fbp2 (133140279).
7) D-Fructose 6-phosphate + D-Glyceraldehyde 3-phosphate <=> D-Erythrose 4-phosphate + D-Xylulose 5-phosphate. Reaction R01067. No gene is listed for this step.
8) D-Erythrose 4-phosphate + Glycerone phosphate <=> Sedoheptulose 1,7-bisphosphate. Sedoheptulose 1,7-bisphosphate <=> Glycerone phosphate + D-Erythrose 4-phosphate (R01829, EC 4.1.2.13). Catalysed by fructose-bisphosphate aldolase, class I: aldoca, aldoaa, aldoab, aldob, aldocb.
9) From the product of step 7: D-Erythrose 4-phosphate + D-Fructose 6-phosphate <=> Sedoheptulose 7-phosphate + D-Glyceraldehyde 3-phosphate. Reaction R08575 (taldo1), as in step 2 of reaction sequence 2.
10) From the product of step 8: Sedoheptulose 1,7-bisphosphate <=> Sedoheptulose 7-phosphate. Reaction R01845. No gene is listed for this step.
11) Sedoheptulose 7-phosphate + D-Glyceraldehyde 3-phosphate <=> D-Ribose 5-phosphate + D-Xylulose 5-phosphate. Reaction R01641. No gene is listed for this step.
12) D-Ribose 5-phosphate <=> D-Ribulose 5-phosphate. Reaction R01056 (rpia), as in step 5 of reaction sequence 2.
13) From the product of step 11: D-Xylulose 5-phosphate <=> D-Ribulose 5-phosphate. Reaction R01529 (rpe), as in step 4 of reaction sequence 2.
14) D-Ribulose 5-phosphate <=> D-Ribulose 1,5-bisphosphate. Reaction R01523. No gene is listed for this step.

Further reactions:
  Acetyl-CoA <=> Malonyl-CoA. ATP + Acetyl-CoA + HCO3- <=> ADP + Orthophosphate + Malonyl-CoA (R00742, EC 6.4.1.2). Catalysed by acetyl-CoA carboxylase / biotin carboxylase 2: acacb (133140417); acetyl-CoA carboxylase / biotin carboxylase 1: acaca (133132525).
  3-Hydroxypropionyl-CoA <=> Propenoyl-CoA. 3-Hydroxypropionyl-CoA <=> Propenoyl-CoA + H2O (R03045, EC 4.2.1.17). Catalysed by enoyl-CoA hydratase: echs1 (133118425); enoyl-CoA hydratase / 3-hydroxyacyl-CoA dehydrogenase / 3,2-trans-enoyl-CoA isomerase: ehhadh (133123744); enoyl-CoA hydratase / long-chain 3-hydroxyacyl-CoA dehydrogenase: hadhaa (133129408).
  Propanoyl-CoA <=> (S)-Methylmalonyl-CoA. ATP + Propanoyl-CoA + HCO3- <=> ADP + Orthophosphate + (S)-Methylmalonyl-CoA (R01859, EC 6.4.1.3). Catalysed by propionyl-CoA carboxylase alpha subunit: pcca (133116365); propionyl-CoA carboxylase beta subunit: pccb (133128541).
  (S)-Methylmalonyl-CoA <=> (R)-Methylmalonyl-CoA. (R)-Methylmalonyl-CoA <=> (S)-Methylmalonyl-CoA (R02765, EC 5.1.99.1). Catalysed by methylmalonyl-CoA/ethylmalonyl-CoA epimerase: mcee (133112095).
  Succinate <=> Fumarate. Quinone + Succinate <=> Hydroquinone + Fumarate (R02164, EC 1.3.5.1). Catalysed by succinate dehydrogenase (ubiquinone) flavoprotein subunit: sdha (133136555); succinate dehydrogenase (ubiquinone) iron-sulfur subunit: sdhb (133110494); succinate dehydrogenase (ubiquinone) cytochrome b560 subunit: sdhc (133136996); succinate dehydrogenase (ubiquinone) membrane anchor subunit: sdhdb (133107620).
  Fumarate <=> (S)-Malate. (S)-Malate <=> Fumarate + H2O (R01082, EC 4.2.1.2). Catalysed by fumarate hydratase, class II: fh (133121656).
  Crotonoyl-CoA <=> (S)-3-Hydroxybutanoyl-CoA. (S)-3-Hydroxybutanoyl-CoA <=> Crotonoyl-CoA + H2O (R03026, EC 4.2.1.17). Catalysed by enoyl-CoA hydratase: echs1; enoyl-CoA hydratase / 3-hydroxyacyl-CoA dehydrogenase / 3,2-trans-enoyl-CoA isomerase: ehhadh; enoyl-CoA hydratase / long-chain 3-hydroxyacyl-CoA dehydrogenase: hadhaa.
  (S)-3-Hydroxybutanoyl-CoA <=> Acetoacetyl-CoA. (S)-3-Hydroxybutanoyl-CoA + NAD+ <=> Acetoacetyl-CoA + NADH + H+ (R01975, EC 1.1.1.35). Catalysed by 3-hydroxyacyl-CoA dehydrogenase: hadh (133130908); enoyl-CoA hydratase / 3-hydroxyacyl-CoA dehydrogenase / 3,2-trans-enoyl-CoA isomerase: ehhadh.
  Acetoacetyl-CoA <=> Acetyl-CoA. 2 Acetyl-CoA <=> CoA + Acetoacetyl-CoA (R00238, EC 2.3.1.9). Catalysed by acetyl-CoA C-acetyltransferase: acat2 (133127987), acat1 (133132851).
  Pyruvate <=> Oxaloacetate. ATP + Pyruvate + HCO3- <=> ADP + Orthophosphate + Oxaloacetate (R00344, EC 6.4.1.1). Catalysed by pyruvate carboxylase: 133120156, 133124235.
  Oxaloacetate <=> (S)-Malate. (S)-Malate + NAD+ <=> Oxaloacetate + NADH + H+ (R00342, EC 1.1.1.37). Catalysed by malate dehydrogenase: mdh1ab (133118322), 133122246; malate dehydrogenase: mdh2 (133133782).
  2-Oxoglutarate <=> Isocitrate. Isocitrate + NADP+ <=> 2-Oxoglutarate + CO2 + NADPH + H+ (R00267, EC 1.1.1.42). Catalysed by isocitrate dehydrogenase: idh2 (133111666), 133116163, idh1 (133124255).
  Isocitrate <=> cis-Aconitate. Isocitrate <=> cis-Aconitate + H2O (R01900, EC 4.2.1.3). Catalysed by aconitate hydratase: 133114623, aco2 (133122344), aco1 (133135263).
  cis-Aconitate <=> Citrate. Citrate <=> cis-Aconitate + H2O (R01325, EC 4.2.1.3). Catalysed by aconitate hydratase: 133114623, aco2, aco1.
  Citrate <=> Acetyl-CoA. ATP + Citrate + CoA <=> ADP + Orthophosphate + Acetyl-CoA + Oxaloacetate (R00352, EC 2.3.3.8). Catalysed by ATP citrate (pro-S)-lyase: 133114335, aclya (133114689).
  (2S)-Ethylmalonyl-CoA <=> (2R)-Ethylmalonyl-CoA (R09979, EC 5.1.99.1). Catalysed by methylmalonyl-CoA/ethylmalonyl-CoA epimerase: mcee.
  Oxaloacetate + Acetyl-CoA <=> Citrate. Citrate + CoA <=> Acetyl-CoA + H2O + Oxaloacetate (R00351, EC 2.3.3.1). Catalysed by citrate synthase: cs (133138432).
  Isocitrate <=> Oxalosuccinate. Isocitrate + NADP+ <=> Oxalosuccinate + NADPH + H+ (R01899, EC 1.1.1.42). Catalysed by isocitrate dehydrogenase: idh2, 133116163, idh1.
  Oxalosuccinate <=> 2-Oxoglutarate. Oxalosuccinate <=> 2-Oxoglutarate + CO2 (R00268, EC 1.1.1.42). Catalysed by isocitrate dehydrogenase: idh2, 133116163, idh1.
  2-Oxoglutarate <=> L-Glutamate. L-Glutamate + NADP+ + H2O <=> 2-Oxoglutarate + Ammonia + NADPH + H+ (R00248, EC 1.4.1.3). Catalysed by glutamate dehydrogenase (NAD(P)+): 133118208, glud1b (133121709).
  Glutaryl-CoA <=> Crotonoyl-CoA. Glutaryl-CoA + Electron-transferring flavoprotein <=> Crotonoyl-CoA + Reduced electron-transferring flavoprotein + CO2 (R02488, EC 1.3.8.6). Catalysed by glutaryl-CoA dehydrogenase: gcdhb (133115274), gcdha (133121864).
  L-2-Aminoadipate <=> 2-Oxoadipate. L-2-Aminoadipate + 2-Oxoglutarate <=> 2-Oxoadipate + L-Glutamate (R01939, EC 2.6.1.39). Catalysed by kynurenine/2-aminoadipate aminotransferase: aadat (133135228).
  Glycine <=> L-Serine. 5,10-Methylenetetrahydrofolate + Glycine + H2O <=> Tetrahydrofolate + L-Serine (R00945, EC 2.1.2.1). Catalysed by glycine hydroxymethyltransferase: shmt2 (133110191), shmt1 (133113992).
  L-Serine <=> Hydroxypyruvate. L-Serine + Glyoxylate <=> Hydroxypyruvate + Glycine (R00588, EC 2.6.1.45). Catalysed by alanine-glyoxylate transaminase / serine-glyoxylate transaminase / serine-pyruvate transaminase: agxta (133127787), agxtb (133129253).
  Hydroxypyruvate <=> D-Glycerate. D-Glycerate + NAD+ <=> Hydroxypyruvate + NADH + H+ (R01388, EC 1.1.1.81). Catalysed by glyoxylate/hydroxypyruvate reductase: 133130036, 133130166, grhprb (133130624), 133130815, 133131065.
  D-Glycerate <=> 2-Phospho-D-glycerate. D-Glycerate + ATP <=> 2-Phospho-D-glycerate + ADP (R08572, EC 2.7.1.165). Catalysed by glycerate 2-kinase: glyctk (133138600).
  2-Phospho-D-glycerate <=> Phosphoenolpyruvate. 2-Phospho-D-glycerate <=> Phosphoenolpyruvate + H2O (R00658, EC 4.2.1.11). Catalysed by enolase 1/2/3: eno1a (133109546), eno3 (133123927), 133124858, 133132636, 133132637, 133136776, 133138413.
  5-Carboxy-2-pentenoyl-CoA <=> (3S)-3-Hydroxyadipyl-CoA. 5-Carboxy-2-pentenoyl-CoA + H2O <=> (3S)-3-Hydroxyadipyl-CoA (R06942, EC 4.2.1.17). Catalysed by enoyl-CoA hydratase: echs1; enoyl-CoA hydratase / 3-hydroxyacyl-CoA dehydrogenase / 3,2-trans-enoyl-CoA isomerase: ehhadh; enoyl-CoA hydratase / long-chain 3-hydroxyacyl-CoA dehydrogenase: hadhaa.
  (3S)-3-Hydroxyadipyl-CoA <=> 3-Oxoadipyl-CoA. (3S)-3-Hydroxyadipyl-CoA + NAD+ <=> 3-Oxoadipyl-CoA + NADH + H+ (R06941, EC 1.1.1.35). Catalysed by 3-hydroxyacyl-CoA dehydrogenase: hadh; enoyl-CoA hydratase / 3-hydroxyacyl-CoA dehydrogenase / 3,2-trans-enoyl-CoA isomerase: ehhadh.
  Oxaloacetate <=> L-Aspartate. L-Aspartate + 2-Oxoglutarate <=> Oxaloacetate + L-Glutamate (R00355, EC 2.6.1.1). Catalysed by aspartate aminotransferase, cytoplasmic: 133115379, 133118603, 133140002; aspartate aminotransferase, mitochondrial: 133130368.
  Pyruvate <=> L-Alanine. L-Alanine + 2-Oxoglutarate <=> Pyruvate + L-Glutamate (R00258, EC 2.6.1.2). Catalysed by alanine transaminase: 133111569, 133126315, 133127468, gpt2 (133130728), gpt (133136822), 133137639, 133137643.
  Acetate <=> Acetyl-CoA. ATP + Acetate + CoA <=> AMP + Diphosphate + Acetyl-CoA (R00235, EC 6.2.1.1). Catalysed by acetyl-CoA synthetase: 133109823, acss1 (133117953), 133128475, acss2l (133136960), acss2 (133138450).
  (2R)-3-Sulfolactate <=> 3-Sulfopyruvate. (2R)-3-Sulfolactate + NAD+ <=> 3-Sulfopyruvate + NADH + H+ (R07136, EC 1.1.1.37). Catalysed by malate dehydrogenase: mdh1ab, 133122246; malate dehydrogenase: mdh2.
  3-Oxopropanoate <=> Acetyl-CoA. 3-Oxopropanoate + CoA + NAD+ <=> Acetyl-CoA + CO2 + NADH + H+ (R00705, EC 1.2.1.18, 1.2.1.27). Catalysed by malonate-semialdehyde dehydrogenase (acetylating) / methylmalonate-semialdehyde dehydrogenase: aldh6a1 (133122232).
  3-Oxopropanoate <=> Acetyl-CoA. 3-Oxopropanoate + CoA + NADP+ <=> Acetyl-CoA + CO2 + NADPH + H+ (R00706, EC 1.2.1.18). Catalysed by malonate-semialdehyde dehydrogenase (acetylating) / methylmalonate-semialdehyde dehydrogenase: aldh6a1.
  Glycerone <=> Glycerone phosphate. ATP + Glycerone <=> ADP + Glycerone phosphate (R01011, EC 2.7.1.29). Catalysed by triose/dihydroxyacetone kinase / FAD-AMP lyase (cyclizing): tkfc (133135025).
  D-Fructose 6-phosphate <=> D-Fructose 1,6-bisphosphate. ATP + D-Fructose 6-phosphate <=> ADP + D-Fructose 1,6-bisphosphate (R00756, EC 2.7.1.11). Catalysed by 6-phosphofructokinase 1: pfkmb (133109351), 133116984, pfklb (133123357), pfkpa (133125857), 133138330.
  (S)-Malate <=> Pyruvate + CO2. (S)-Malate + NADP+ <=> Pyruvate + CO2 + NADPH + H+ (R00216, EC 1.1.1.40). Catalysed by malate dehydrogenase (oxaloacetate-decarboxylating)(NADP+): me3 (133116510), me1 (133135053).
  Sulfate <=> Adenylyl sulfate. ATP + Sulfate <=> Diphosphate + Adenylyl sulfate (R00529, EC 2.7.7.4). Catalysed by 3'-phosphoadenosine 5'-phosphosulfate synthase: papss2b (133122139), papss1 (133130725).
  Adenylyl sulfate <=> 3'-Phosphoadenylyl sulfate. ATP + Adenylyl sulfate <=> ADP + 3'-Phosphoadenylyl sulfate (R00509, EC 2.7.1.25). Catalysed by 3'-phosphoadenosine 5'-phosphosulfate synthase: papss2b, papss1.
  Acetaldehyde <=> Acetate. Acetaldehyde + NAD+ + H2O <=> Acetate + NADH + H+ (R00710, EC 1.2.1.3). Catalysed by aldehyde dehydrogenase (NAD+): 133107597, 133108646, aldh16a1 (133115053), 133132594, 133132595, 133140119; aldehyde dehydrogenase family 9 member A1: aldh9a1a.1 (133127503); aldehyde dehydrogenase family 7 member A1: aldh7a1 (133141910).
  Acetaldehyde <=> Acetate. Acetaldehyde + NADP+ + H2O <=> Acetate + NADPH + H+ (R00711, EC 1.2.1.5). Catalysed by aldehyde dehydrogenase (NAD(P)+): aldh3b1 (133115270), aldh3b4 (133140806).
  Ethylene oxide <=> Ethylene glycol. Ethylene oxide + H2O <=> Ethylene glycol (R05842, EC 3.3.2.10). Catalysed by soluble epoxide hydrolase / lipid-phosphate phosphatase: ephx2 (133108085).
  Glycolate <=> Glyoxylate. Glycolate + NADP+ <=> Glyoxylate + NADPH + H+ (R00465, EC 1.1.1.79). Catalysed by glyoxylate/hydroxypyruvate reductase: 133130036, 133130166, grhprb, 133130815, 133131065.
  Glycolate <=> Glyoxylate. Glycolate + Oxygen <=> Glyoxylate + Hydrogen peroxide (R00475, EC 1.1.3.15). Catalysed by (S)-2-hydroxy-acid oxidase: hao2 (133116269), hao1 (133138549), 133140995.
  Succinate <=> Succinyl-CoA. ITP + Succinate + CoA <=> IDP + Orthophosphate + Succinyl-CoA (R00727, EC 6.2.1.4). Catalysed by succinyl-CoA synthetase alpha subunit: suclg1 (133130840); succinyl-CoA synthetase beta subunit: suclg2 (133110659), 133117110, sucla2 (133125145).
  Fumarate + Acetoacetate <=> 4-Fumarylacetoacetate. Acetoacetate + Fumarate <=> 4-Fumarylacetoacetate + H2O (R01364, EC 3.7.1.2). Catalysed by fumarylacetoacetase: fah (133130938).
  Pyruvate <=> Phosphoenolpyruvate. ATP + Pyruvate <=> ADP + Phosphoenolpyruvate (R00200, EC 2.7.1.40). Catalysed by pyruvate kinase: 133111203, pkma (133130185), pklr (133130268).
  Pyruvate <=> Acetyl-CoA. Pyruvate + CoA + NAD+ <=> Acetyl-CoA + CO2 + NADH + H+ (R00209, EC 1.2.1.104). Catalysed by pyruvate dehydrogenase E1 component subunit alpha: 133134103; pyruvate dehydrogenase E1 component subunit beta: pdhb (133109578), 133139397; dihydrolipoyl dehydrogenase: dldh (133135714); pyruvate dehydrogenase E2 component (dihydrolipoyllysine-residue acetyltransferase): 133107712, dlat (133133100).
  Succinate semialdehyde <=> Succinate. Succinate semialdehyde + NAD+ + H2O <=> Succinate + NADH + H+ (R00713, EC 1.2.1.24). Catalysed by succinate-semialdehyde dehydrogenase: aldh5a1 (133125565).
  Oxaloacetate <=> Phosphoenolpyruvate. GTP + Oxaloacetate <=> GDP + Phosphoenolpyruvate + CO2 (R00431, EC 4.1.1.32). Catalysed by phosphoenolpyruvate carboxykinase (GTP): pck1 (133110008), pck2 (133137115).
  Oxaloacetate <=> Phosphoenolpyruvate. ITP + Oxaloacetate <=> IDP + Phosphoenolpyruvate + CO2 (R00726, EC 4.1.1.32). Catalysed by phosphoenolpyruvate carboxykinase (GTP): pck1, pck2.
  L-Glutamate <=> 2-Oxoglutarate. L-Glutamate + NAD+ + H2O <=> 2-Oxoglutarate + Ammonia + NADH + H+ (R00243, EC 1.4.1.3). Catalysed by glutamate dehydrogenase (NAD(P)+): 133118208, glud1b.
  2-Oxoglutarate <=> Succinyl-CoA. 2-Oxoglutarate + CoA + NAD+ <=> Succinyl-CoA + CO2 + NADH + H+ (R08549, EC 1.2.1.105). Catalysed by dihydrolipoyl dehydrogenase: dldh; 2-oxoglutarate dehydrogenase E2 component (dihydrolipoamide succinyltransferase): dlst (133108599), 133129724.

The pathway described above: Microbial metabolism in diverse environments - Conger conger (European conger)
KEGG pathway ccog01120
Class: Pathway map
